EICOSANOID METABOLISM in an organism or community that the file does not name (part 2 of 2)
Subsystem of iCHO3K_cho_generic (LewisLabUCSD/iCHO3K), a genome-scale metabolic model of an organism or community that the file does not name. It holds 292 reactions and 106 genes.

157. Dodecenoyl Coenzyme A Isomerase
   coa-18-cooh-15e-dinor-lte4 <-> 16e-18-oxo-18-coa-dinor-lte4  (peroxisome)
   Genes: 100763456

158. RE3583
   h2o + 16e-18-oxo-18-coa-dinor-lte4 <-> 16(s)-hydroxy-18-oxo-18-coa-lte4  (peroxisome)
   Genes: 100754698

159. RE3573
   proton + nicotinamide adenine dinucleotide - reduced + 16,18-oxo-18-coa-dinor-lte4 <-> nicotinamide adenine dinucleotide + 16(s)-hydroxy-18-oxo-18-coa-lte4  (peroxisome)
   Genes: 103161104 or 100754698

160. Long-Chain-Fatty-Acid Coenzyme A Ligase
   coenzyme a + atp c10h12n5o13p3 + 10,11-dihydro-leukotriene b4 <-> diphosphate + amp c10h12n5o7p + 10,11-dihydro-ltb4-coa  (peroxisome)
   Genes: 100760496 or 100754767 or 100752583 or 100773126 or 100754190 or 100751492 or 100762894 or 100773264

161. Carbonyl Reductase (NADPH)
   proton + nicotinamide adenine dinucleotide phosphate - reduced + 10,11-dihydro-12-oxo-ltb4 -> nicotinamide adenine dinucleotide phosphate + 10,11-dihydro-leukotriene b4  (peroxisome)
   Genes: 100689021

162. RE3307
   nicotinamide adenine dinucleotide phosphate + 6-trans-leukotriene b4 <-> proton + nicotinamide adenine dinucleotide phosphate - reduced + 5-oxo-6-trans-leukotriene b4  (cytosol)
   Genes: 100689020 or 100752270 or 100689019 or 100689021

163. HMR_1149
   proton + nicotinamide adenine dinucleotide phosphate - reduced + 5-oxo-6-trans-leukotriene b4 <-> nicotinamide adenine dinucleotide phosphate + 6,7-dihydro-5-oxo-leukotriene b4  (cytosol)
   Genes: 100766524 or 100750508 or 100754462 or 100765891 or 100765057 or 100759241 or 100751269 or 100755851 or 100769255 or 100761779 or 100772193 or 100766854 or 100771787 or 100772358 or 100774146

164. RE3310
   nicotinamide adenine dinucleotide phosphate + 6,7-dihydro-leukotriene b4 <-> proton + nicotinamide adenine dinucleotide phosphate - reduced + 6,7-dihydro-5-oxo-leukotriene b4  (cytosol)

165. RE3335
   atp c10h12n5o13p3 + coenzyme a + 6,7-dihydro-5-oxo-leukotriene b4 <-> amp c10h12n5o7p + diphosphate + 5-oxo-12(r)-hydroxy-eicosa-8e,10e,14z-trienoyl-coa  (cytosol)
   Genes: 100762894

166. RE3307
   nicotinamide adenine dinucleotide phosphate + 6e-12-epi-leukotriene b4 <-> proton + nicotinamide adenine dinucleotide phosphate - reduced + 5-oxo-6e-12-epi-leukotriene b4  (mitochondrion)
   Genes: 100771290

167. RE3308
   proton + nicotinamide adenine dinucleotide phosphate - reduced + 5-oxo-6e-12-epi-leukotriene b4 <-> nicotinamide adenine dinucleotide phosphate + 6,7-dihydro-5-oxo-12-epi-leukotriene b  (mitochondrion)

168. RE3335
   coenzyme a + atp c10h12n5o13p3 + 6,7-dihydro-5-oxo-12-epi-leukotriene b <-> amp c10h12n5o7p + diphosphate + 5-oxo-12(r)-hydroxy-eicosa-8e,10e,14z-trienoyl-coa  (mitochondrion)
   Genes: 100762894 or 100773264 or 100752583 or 100751492 or 100760496

169. RE3334
   o2 + 5-oxo-12(r)-hydroxy-eicosa-8e,10e,14z-trienoyl-coa -> hydrogen peroxide + 5-oxo-12(r)-hydroxy-eicosa-2e,8e,10e,14z-tetraenoyl-coa  (mitochondrion)

170. RE3337
   h2o + 5-oxo-12(r)-hydroxy-eicosa-2e,8e,10e,14z-tetraenoyl-coa <-> 3(s),12(r)-dihydroxy-5-oxo-eicosa-8e,10e,14z-trienoyl-coa  (mitochondrion)
   Genes: (100758239 and 100757947) or 100754654

171. RE3338
   nicotinamide adenine dinucleotide + 3(s),12(r)-dihydroxy-5-oxo-eicosa-8e,10e,14z-trienoyl-coa <-> proton + nicotinamide adenine dinucleotide - reduced + 3,5-dioxo-12(r)-hydroxy-eicosa-8e,10e,14z-trienoyl-coa  (mitochondrion)
   Genes: 100757689

172. Long-Chain-Fatty-Acid Coenzyme A Ligase
   coenzyme a + atp c10h12n5o13p3 + 6,7-dihydro-5-oxo-leukotriene b4 <-> amp c10h12n5o7p + diphosphate + 5-oxo-12(r)-hydroxy-eicosa-8e,10e,14z-trienoyl-coa  (mitochondrion)
   Genes: 100760496 or 100754767 or 100752583 or 100773126 or 100754190 or 100751492 or 100762894 or 100773264

173. RE3345
   coenzyme a + atp c10h12n5o13p3 + 6,7-dihydro-5-oxo-12-epi-leukotriene b <-> amp c10h12n5o7p + diphosphate + 5-oxo-12(s)-hydroxy-eicosa-8e,10e,14z-trienoyl-coa  (mitochondrion)
   Genes: 100762894 or 100773264 or 100752583 or 100751492 or 100760496

174. RE3341
   o2 + 5-oxo-12(s)-hydroxy-eicosa-8e,10e,14z-trienoyl-coa -> hydrogen peroxide + 5-oxo-12(s)-hydroxy-eicosa-2e,8e,10e,14z-tetraenoyl-coa  (mitochondrion)

175. RE3344
   h2o + 5-oxo-12(s)-hydroxy-eicosa-2e,8e,10e,14z-tetraenoyl-coa <-> 3(s),12(s)-dihydroxy-5-oxo-eicosa-8e,10e,14z-trienoyl-coa  (mitochondrion)
   Genes: (100758239 and 100757947) or 100754654

176. RE3340
   nicotinamide adenine dinucleotide + 3(s),12(s)-dihydroxy-5-oxo-eicosa-8e,10e,14z-trienoyl-coa <-> proton + nicotinamide adenine dinucleotide - reduced + 3,5-dioxo-12(s)-hydroxy-eicosa-8e,10e,14z-trienoyl-coa  (mitochondrion)
   Genes: 100757689

177. RE3307
   nicotinamide adenine dinucleotide phosphate + 6e-12-epi-leukotriene b4 <-> proton + nicotinamide adenine dinucleotide phosphate - reduced + 5-oxo-6e-12-epi-leukotriene b4  (peroxisome)
   Genes: 100771290

178. RE3308
   proton + nicotinamide adenine dinucleotide phosphate - reduced + 5-oxo-6e-12-epi-leukotriene b4 <-> nicotinamide adenine dinucleotide phosphate + 6,7-dihydro-5-oxo-12-epi-leukotriene b  (peroxisome)

179. RE3335
   coenzyme a + atp c10h12n5o13p3 + 6,7-dihydro-5-oxo-12-epi-leukotriene b <-> diphosphate + amp c10h12n5o7p + 5-oxo-12(r)-hydroxy-eicosa-8e,10e,14z-trienoyl-coa  (peroxisome)
   Genes: 100762894 or 100752583 or 100751492 or 100760496 or 100754190 or 100773264

180. RE3334
   o2 + 5-oxo-12(r)-hydroxy-eicosa-8e,10e,14z-trienoyl-coa -> hydrogen peroxide + 5-oxo-12(r)-hydroxy-eicosa-2e,8e,10e,14z-tetraenoyl-coa  (peroxisome)
   Genes: 100689199

181. RE3337
   h2o + 5-oxo-12(r)-hydroxy-eicosa-2e,8e,10e,14z-tetraenoyl-coa <-> 3(s),12(r)-dihydroxy-5-oxo-eicosa-8e,10e,14z-trienoyl-coa  (peroxisome)
   Genes: 100754698

182. RE3338
   nicotinamide adenine dinucleotide + 3(s),12(r)-dihydroxy-5-oxo-eicosa-8e,10e,14z-trienoyl-coa <-> proton + nicotinamide adenine dinucleotide - reduced + 3,5-dioxo-12(r)-hydroxy-eicosa-8e,10e,14z-trienoyl-coa  (peroxisome)
   Genes: 100754698 or 103161104

183. Long-Chain-Fatty-Acid Coenzyme A Ligase
   coenzyme a + atp c10h12n5o13p3 + 6,7-dihydro-5-oxo-leukotriene b4 <-> diphosphate + amp c10h12n5o7p + 5-oxo-12(r)-hydroxy-eicosa-8e,10e,14z-trienoyl-coa  (peroxisome)
   Genes: 100760496 or 100754767 or 100752583 or 100773126 or 100754190 or 100751492 or 100762894 or 100773264

184. RE3345
   coenzyme a + atp c10h12n5o13p3 + 6,7-dihydro-5-oxo-12-epi-leukotriene b <-> diphosphate + amp c10h12n5o7p + 5-oxo-12(s)-hydroxy-eicosa-8e,10e,14z-trienoyl-coa  (peroxisome)
   Genes: 100762894 or 100752583 or 100751492 or 100760496 or 100754190 or 100773264

185. RE3341
   o2 + 5-oxo-12(s)-hydroxy-eicosa-8e,10e,14z-trienoyl-coa -> hydrogen peroxide + 5-oxo-12(s)-hydroxy-eicosa-2e,8e,10e,14z-tetraenoyl-coa  (peroxisome)
   Genes: 100689199

186. RE3344
   h2o + 5-oxo-12(s)-hydroxy-eicosa-2e,8e,10e,14z-tetraenoyl-coa <-> 3(s),12(s)-dihydroxy-5-oxo-eicosa-8e,10e,14z-trienoyl-coa  (peroxisome)
   Genes: 100754698

187. RE3340
   nicotinamide adenine dinucleotide + 3(s),12(s)-dihydroxy-5-oxo-eicosa-8e,10e,14z-trienoyl-coa <-> proton + nicotinamide adenine dinucleotide - reduced + 3,5-dioxo-12(s)-hydroxy-eicosa-8e,10e,14z-trienoyl-coa  (peroxisome)
   Genes: 100754698 or 103161104

188. RE3308
   proton + nicotinamide adenine dinucleotide phosphate - reduced + 5-oxo-6e-12-epi-leukotriene b4 <-> nicotinamide adenine dinucleotide phosphate + 6,7-dihydro-5-oxo-12-epi-leukotriene b  (cytosol)

189. RE3345
   atp c10h12n5o13p3 + coenzyme a + 6,7-dihydro-5-oxo-12-epi-leukotriene b <-> amp c10h12n5o7p + diphosphate + 5-oxo-12(s)-hydroxy-eicosa-8e,10e,14z-trienoyl-coa  (cytosol)
   Genes: 100762894

190. RE3308
   proton + nicotinamide adenine dinucleotide phosphate - reduced + 5-oxo-6e-12-epi-leukotriene b4 <-> nicotinamide adenine dinucleotide phosphate + 6,7-dihydro-5-oxo-12-epi-leukotriene b  (endoplasmic reticulum)

191. RE3335
   coenzyme a + atp c10h12n5o13p3 + 6,7-dihydro-5-oxo-12-epi-leukotriene b <-> amp c10h12n5o7p + diphosphate + 5-oxo-12(r)-hydroxy-eicosa-8e,10e,14z-trienoyl-coa  (endoplasmic reticulum)
   Genes: 100762894 or 100752583 or 100751492 or 100760496 or 100754190 or 100773264

192. RE3345
   coenzyme a + atp c10h12n5o13p3 + 6,7-dihydro-5-oxo-12-epi-leukotriene b <-> amp c10h12n5o7p + diphosphate + 5-oxo-12(s)-hydroxy-eicosa-8e,10e,14z-trienoyl-coa  (endoplasmic reticulum)
   Genes: 100762894 or 100752583 or 100751492 or 100760496 or 100754190 or 100773264

193. RE3310
   nicotinamide adenine dinucleotide phosphate + 6,7-dihydro-leukotriene b4 <-> proton + nicotinamide adenine dinucleotide phosphate - reduced + 6,7-dihydro-5-oxo-leukotriene b4  (endoplasmic reticulum)
   Genes: 100766524 or 100750508 or 100754462 or 100765891 or 100765057 or 100759241 or 100751269 or 100755851 or 100769255 or 100761779 or 100772193 or 100766854 or 100771787 or 100772358 or 100774146

194. HMR_1151
   proton + nicotinamide adenine dinucleotide phosphate - reduced + 5-oxo-6-trans-leukotriene b4 <-> nicotinamide adenine dinucleotide phosphate + 6,7-dihydro-5-oxo-leukotriene b4  (endoplasmic reticulum)
   Genes: 100766524 or 100750508 or 100754462 or 100765891 or 100765057 or 100759241 or 100751269 or 100755851 or 100769255 or 100761779 or 100772193 or 100766854 or 100771787 or 100772358 or 100774146

195. RE3338
   nicotinamide adenine dinucleotide + 3(s),12(r)-dihydroxy-5-oxo-eicosa-8e,10e,14z-trienoyl-coa <-> proton + nicotinamide adenine dinucleotide - reduced + 3,5-dioxo-12(r)-hydroxy-eicosa-8e,10e,14z-trienoyl-coa  (cytosol)
   Genes: 100757689

196. RE3339
   h2o + 3-oxo-10(r)-hydroxy-octadeca-6e,8e,12z-trienoyl-coa <-> proton + coenzyme a + 3-oxo-10(r)-hydroxy-octadeca-6e,8e,12z-trienoate  (cytosol)
   Genes: 100756252 or 100774016 or 100755154

197. RE3340
   nicotinamide adenine dinucleotide + 3(s),12(s)-dihydroxy-5-oxo-eicosa-8e,10e,14z-trienoyl-coa <-> proton + nicotinamide adenine dinucleotide - reduced + 3,5-dioxo-12(s)-hydroxy-eicosa-8e,10e,14z-trienoyl-coa  (cytosol)
   Genes: 100757689

198. RE3343
   h2o + 3-oxo-10(s)-hydroxy-octadeca-6e,8e,12z-trienoyl-coa <-> proton + coenzyme a + 3-oxo-10(s)-hydroxy-octadeca-6e,8e,12z-trienoate  (cytosol)
   Genes: 100756252 or 100774016 or 100755154

199. RE3421
   prostaglandin j2 <-> delta12-prostaglandin j2  (mitochondrion)

200. RE3534
   reduced glutathione + delta12-prostaglandin j2 <-> s-(9-deoxy-delta9,12-pgd2)-glutathione  (mitochondrion)
   Genes: 100750691 or 100764455 or 100774867 or 100759236

201. RE3434
   o2 + proton + nicotinamide adenine dinucleotide phosphate - reduced + 10,11-dihydro-12-epi-leukotriene b4 -> h2o + nicotinamide adenine dinucleotide phosphate + 20-oh-10,11-dihydro-leukotriene b4  (endoplasmic reticulum)

202. RE3436
   o2 + proton + nicotinamide adenine dinucleotide phosphate - reduced + 20-oh-10,11-dihydro-leukotriene b4 -> h2o + nicotinamide adenine dinucleotide phosphate + 10,11-dihydro-20-dihydroxy-ltb4  (endoplasmic reticulum)

203. RE3435
   o2 + proton + nicotinamide adenine dinucleotide phosphate - reduced + 10,11-dihydro-20-dihydroxy-ltb4 -> h2o + nicotinamide adenine dinucleotide phosphate + 10,11-dihydro-20-trihydroxy-leukotriene b4  (endoplasmic reticulum)

204. RE3444
   h2o + 3(s),10(r)-oh-octadeca-6-trans-4,12-cis-trienoyl-coa <-> proton + coenzyme a + 3(s),10(r)-oh-octadeca-6-trans-4,12-cis-trienoate  (cytosol)
   Genes: 100756252 or 100774016 or 100755154

205. RE3446
   coenzyme a + atp c10h12n5o13p3 + 10,11-dihydro-12-epi-leukotriene b4 <-> amp c10h12n5o7p + diphosphate + 10,11-dihydro-ltb4-coa  (endoplasmic reticulum)
   Genes: 100762894 or 100752583 or 100751492 or 100760496 or 100754190 or 100773264

206. RE3448
   nicotinamide adenine dinucleotide + 3(s),5(s),12(r)-trihydroxy-eicosa-8-trans-6,14-cis-trienoyl-coa <-> proton + nicotinamide adenine dinucleotide - reduced + 3-oxo-5(s),12(r)-dihydroxy-eicosa-8-trans-6,14-cis-trienoyl-coa  (cytosol)
   Genes: 100757689

207. RE3485
   o2 + 5,8,11,14,17-eicosapentenoic acid -> 5-hydroperoxy-epa  (cytosol)

208. RE3486
   5-hydroperoxy-epa <-> h2o + leukotriene a5  (cytosol)

209. RE3491
   h2o + leukotriene a5 <-> leukotriene B5  (cytosol)

210. RE3506
   proton + o2 + nicotinamide adenine dinucleotide phosphate - reduced + leukotriene B5 -> h2o + nicotinamide adenine dinucleotide phosphate + 20-hydroxy-leukotriene b5  (cytosol)

211. RE3495
   reduced glutathione + leukotriene a5 <-> leukotriene c5  (cytosol)

212. RE3494
   h2o + leukotriene c5 <-> l-glutamate(1-) + leukotriene d5  (cytosol)

213. RE3493
   2 proton + 5-hydroperoxy-epa <-> h2o + 5-hepe; 5-hydroxyeicosapentaenoate  (cytosol)

214. RE3502
   nicotinamide adenine dinucleotide phosphate + 5-hepe; 5-hydroxyeicosapentaenoate <-> proton + nicotinamide adenine dinucleotide phosphate - reduced + 5-oxo-epe  (cytosol)
   Genes: 100689020 or 100752270 or 100689019 or 100689021

215. RE3485
   o2 + 5,8,11,14,17-eicosapentenoic acid -> 5-hydroperoxy-epa  (nucleus)
   Genes: 100772492

216. RE3488
   o2 + 5,8,11,14,17-eicosapentenoic acid -> 15(r)-hydroperoxy-epe  (cytosol)

217. RE3488
   o2 + 5,8,11,14,17-eicosapentenoic acid -> 15(r)-hydroperoxy-epe  (nucleus)
   Genes: 100751220

218. RE3488
   o2 + 5,8,11,14,17-eicosapentenoic acid -> 15(r)-hydroperoxy-epe  (endoplasmic reticulum)
   Genes: 100751220

219. RE3488
   o2 + 5,8,11,14,17-eicosapentenoic acid -> 15(r)-hydroperoxy-epe  (peroxisome)
   Genes: 100751220

220. RE3496
   pgh3 <-> prostaglandin e3  (cytosol)

221. Prostaglandin-E Synthase
   prostaglandin h3 <-> prostaglandin e3  (cytosol)

222. RE3496
   pgh3 <-> prostaglandin e3  (nucleus)
   Genes: 100774202

223. RE3498
   o2 + 15(r)-hepe -> h2o + 5(s),6(s)-epoxy-15(r)-hepe  (nucleus)
   Genes: 100772492

224. RE3498
   o2 + 15(r)-hepe -> h2o + 5(s),6(s)-epoxy-15(r)-hepe  (endoplasmic reticulum)

225. RE3500
   h2o + 5(s),6(s)-epoxy-15(r)-hepe <-> 15-epi-lipoxin b5  (endoplasmic reticulum)
   Genes: 100758590 or 100750792

226. RE3501
   h2o + 5(s),6(s)-epoxy-15(r)-hepe <-> 15-epi-lipoxin a5  (endoplasmic reticulum)
   Genes: 100758590 or 100750792

227. RE3500
   h2o + 5(s),6(s)-epoxy-15(r)-hepe <-> 15-epi-lipoxin b5  (cytosol)
   Genes: 100757328

228. RE3500
   h2o + 5(s),6(s)-epoxy-15(r)-hepe <-> 15-epi-lipoxin b5  (peroxisome)
   Genes: 100757328

229. RE3501
   h2o + 5(s),6(s)-epoxy-15(r)-hepe <-> 15-epi-lipoxin a5  (cytosol)
   Genes: 100757328

230. RE3501
   h2o + 5(s),6(s)-epoxy-15(r)-hepe <-> 15-epi-lipoxin a5  (peroxisome)
   Genes: 100757328

231. RE3502
   nicotinamide adenine dinucleotide phosphate + 5-hepe; 5-hydroxyeicosapentaenoate <-> proton + nicotinamide adenine dinucleotide phosphate - reduced + 5-oxo-epe  (peroxisome)
   Genes: 100771290

232. RE3503
   o2 + 18r-hepe -> h2o + 5,6-epoxy,18r-hepe  (cytosol)

233. RE3499
   h2o + 5,6-epoxy,18r-hepe <-> 5,12,18r-trihepe  (cytosol)

234. RE3503
   o2 + 18r-hepe -> h2o + 5,6-epoxy,18r-hepe  (nucleus)

235. RE3506
   o2 + proton + nicotinamide adenine dinucleotide phosphate - reduced + leukotriene B5 -> h2o + nicotinamide adenine dinucleotide phosphate + 20-hydroxy-leukotriene b5  (endoplasmic reticulum)
   Genes: (100761725 and 107976996) or (100774306 and 107976996) or (100773614 and 107976996)

236. RE3532
   reduced glutathione + 9-deoxy-delta12-pgd2 <-> s-(9-deoxy-delta12-pgd2)-glutathione  (cytosol)

237. RE3537
   proton + nicotinamide adenine dinucleotide phosphate - reduced + s-(9-deoxy-delta12-pgd2)-glutathione <-> nicotinamide adenine dinucleotide phosphate + s-(11-hydroxy-9-deoxy-delta12-pgd2)-glutathione  (cytosol)

238. RE3532
   reduced glutathione + 9-deoxy-delta12-pgd2 <-> s-(9-deoxy-delta12-pgd2)-glutathione  (mitochondrion)
   Genes: 100750691 or 100764455 or 100774867 or 100759236

239. RE3533
   reduced glutathione + prostaglandin j2 <-> s-(pgj2)-glutathione  (cytosol)

240. RE3533
   reduced glutathione + prostaglandin j2 <-> s-(pgj2)-glutathione  (mitochondrion)
   Genes: 100750691 or 100764455 or 100774867 or 100759236

241. RE3534
   reduced glutathione + delta12-prostaglandin j2 <-> s-(9-deoxy-delta9,12-pgd2)-glutathione  (cytosol)

242. RE3536
   proton + nicotinamide adenine dinucleotide phosphate - reduced + s-(9-deoxy-delta9,12-pgd2)-glutathione <-> nicotinamide adenine dinucleotide phosphate + s-(11-oh-9-deoxy-delta9,12-pgd2)-glutathione  (cytosol)

243. RE3550
   o2 + proton + nicotinamide adenine dinucleotide phosphate - reduced + leukotriene e4(1-) -> h2o + nicotinamide adenine dinucleotide phosphate + 20-hydroxy-leukotriene e4(1-)  (peroxisome)

244. RE3551
   nicotinamide adenine dinucleotide + 20-hydroxy-leukotriene e4(1-) <-> proton + nicotinamide adenine dinucleotide - reduced + 20-oxo-leukotriene e4  (peroxisome)

245. RE3552
   h2o + nicotinamide adenine dinucleotide + 20-oxo-leukotriene e4 <-> 2 proton + nicotinamide adenine dinucleotide - reduced + 20-cooh-leukotriene e4  (peroxisome)

246. RE3577
   coenzyme a + atp c10h12n5o13p3 + 20-cooh-leukotriene e4 <-> diphosphate + amp c10h12n5o7p + coa-20-cooh-lte4  (peroxisome)
   Genes: 100762894 or 100752583 or 100751492 or 100760496 or 100754190 or 100773264

247. RE3576
   o2 + coa-20-cooh-lte4 -> hydrogen peroxide + 18e-20-oxo-20-coa-lte4  (peroxisome)
   Genes: 100689199

248. RE3578
   h2o + 18e-20-oxo-20-coa-lte4 <-> 18(r)-hydroxy-20-oxo-20-coa-lte4  (peroxisome)
   Genes: 100754698

249. RE3572
   proton + nicotinamide adenine dinucleotide - reduced + coa-20-cooh-18-oxo-lte4 <-> nicotinamide adenine dinucleotide + 18(r)-hydroxy-20-oxo-20-coa-lte4  (peroxisome)
   Genes: 103161104 or 100754698

250. RE3554
   reduced glutathione + prostaglandin a2 <-> s-(pga2)-glutathione  (cytosol)

251. RE3554
   prostaglandin a2 + reduced glutathione <-> s-(pga2)-glutathione  (endoplasmic reticulum)
   Genes: 100764249 or 100759236 or 100774867

252. RE3557
   reduced glutathione + prostaglandin a1(1-) <-> s-(pga1)-glutathione  (mitochondrion)
   Genes: 100750691 or 100764455 or 100774867 or 100759236

253. RE3557
   reduced glutathione + prostaglandin a1(1-) <-> s-(pga1)-glutathione  (endoplasmic reticulum)
   Genes: 100764249 or 100759236 or 100774867

254. RE3560
   h2o + 18-coa-18-oxo-dinorleukotriene b4 <-> proton + coenzyme a + omega-carboxy-trinor-leukotriene b4  (cytosol)
   Genes: 100756252 or 100774016 or 100755154

255. RE3562
   coenzyme a + atp c10h12n5o13p3 + w-carboxy leukotriene b4 <-> diphosphate + amp c10h12n5o7p + 20-coa-20-oxo-leukotriene b4  (peroxisome)
   Genes: 100762894 or 100752583 or 100751492 or 100760496 or 100754190 or 100773264

256. RE3561
   o2 + 20-coa-20-oxo-leukotriene b4 -> hydrogen peroxide + 18e-20-oxo-20-coa-ltb4  (peroxisome)
   Genes: 100689199

257. RE3563
   h2o + 18e-20-oxo-20-coa-ltb4 <-> 20-coa-20-oxo-18r-hydroxyleucotriene b4  (peroxisome)
   Genes: 100754698

258. RE3564
   nicotinamide adenine dinucleotide + 20-coa-20-oxo-18r-hydroxyleucotriene b4 <-> proton + nicotinamide adenine dinucleotide - reduced + 18,20-dioxo-20-coa-leukotriene b4  (peroxisome)
   Genes: 100754698 or 103161104

259. RE3564
   nicotinamide adenine dinucleotide + 20-coa-20-oxo-18r-hydroxyleucotriene b4 <-> proton + nicotinamide adenine dinucleotide - reduced + 18,20-dioxo-20-coa-leukotriene b4  (cytosol)
   Genes: 100757689

260. RE3571
   2 o2 + (8Z,11Z,14Z)-Icosatrienoate -> prostaglandin g1  (cytosol)

261. RE3571
   2 o2 + (8Z,11Z,14Z)-Icosatrienoate -> prostaglandin g1  (endoplasmic reticulum)
   Genes: 100770867 or 100751220

262. Prostaglandin-E Synthase
   prostaglandin h1 <-> prostaglandin e1  (nucleus)
   Genes: 100774202

263. RE3596
   proton + nicotinamide adenine dinucleotide phosphate - reduced + 12-oxo-20-carboxy-leukotriene b4 <-> nicotinamide adenine dinucleotide phosphate + 12-oxo-10,11-dihydro-20-cooh-ltb4  (mitochondrion)

264. RE3596
   proton + nicotinamide adenine dinucleotide phosphate - reduced + 12-oxo-20-carboxy-leukotriene b4 <-> nicotinamide adenine dinucleotide phosphate + 12-oxo-10,11-dihydro-20-cooh-ltb4  (peroxisome)

265. RE3597
   proton + nicotinamide adenine dinucleotide phosphate - reduced + w-carboxy leukotriene b4 <-> nicotinamide adenine dinucleotide phosphate + 20-cooh-10,11-dihydro-ltb4  (peroxisome)

266. Gamma-Glutamyltransferase
   proton + leukotriene c4 er -> leukotriene d4 er + 5-l-gamma-glutamyl amino acid  (extracellular space)
   Genes: 100764088

267. Membrane Dipeptidase
   h2o + leukotriene d4 er -> glycine + leukotriene e4 cytosol  (extracellular space)
   Genes: 100762968 or 100755863

268. 15-Hydroxyprostaglandin Dehydrogenase (NAD+)
   proton + nicotinamide adenine dinucleotide - reduced + 15-oxo-lipoxin a4 <-> nicotinamide adenine dinucleotide + lipoxin a4(1-)  (cytosol)
   Genes: 100755116

269. 15-Hydroxyprostaglandin Dehydrogenase (NAD+)
   proton + nicotinamide adenine dinucleotide phosphate - reduced + 13,14-dihydro-15-oxo-lipoxin a4 <-> nicotinamide adenine dinucleotide phosphate + 13,14-dihydro-lipoxin a4  (cytosol)
   Genes: 100755116

270. Carbonyl Reductase (NADPH)
   nicotinamide adenine dinucleotide phosphate + leukotriene b4(1-) -> proton + nicotinamide adenine dinucleotide phosphate - reduced + 12-oxo-leukotriene b4  (mitochondrion)
   Genes: 100689021

271. Carbonyl Reductase (NADPH)
   nicotinamide adenine dinucleotide phosphate + 12-oxo-10,11-dihydro-20-cooh-ltb4 <-> proton + nicotinamide adenine dinucleotide phosphate - reduced + 12-oxo-20-carboxy-leukotriene b4  (endoplasmic reticulum)
   Genes: 100689021

272. Leukotriene-B4 20-Monooxygenase
   proton + o2 + nicotinamide adenine dinucleotide phosphate - reduced + leukotriene b4(1-) -> h2o + nicotinamide adenine dinucleotide phosphate + w-hydroxyl leukotriene b4  (mitochondrion)
   Genes: 100772743 or 100773614 or 100761725

273. RE3011
   nicotinamide adenine dinucleotide + w-hydroxyl leukotriene b4 <-> proton + nicotinamide adenine dinucleotide - reduced + 20-oxo-leukotriene b4  (mitochondrion)

274. RE3012
   h2o + nicotinamide adenine dinucleotide + 20-oxo-leukotriene b4 <-> 2 proton + nicotinamide adenine dinucleotide - reduced + w-carboxy leukotriene b4  (mitochondrion)
   Genes: 100772225 or 100765516 or 100756509

275. RE3562
   coenzyme a + atp c10h12n5o13p3 + w-carboxy leukotriene b4 <-> amp c10h12n5o7p + diphosphate + 20-coa-20-oxo-leukotriene b4  (mitochondrion)
   Genes: 100762894 or 100773264 or 100752583 or 100751492 or 100760496

276. RE3561
   o2 + 20-coa-20-oxo-leukotriene b4 -> hydrogen peroxide + 18e-20-oxo-20-coa-ltb4  (mitochondrion)

277. RE3563
   h2o + 18e-20-oxo-20-coa-ltb4 <-> 20-coa-20-oxo-18r-hydroxyleucotriene b4  (mitochondrion)
   Genes: (100758239 and 100757947) or 100754654

278. RE3564
   nicotinamide adenine dinucleotide + 20-coa-20-oxo-18r-hydroxyleucotriene b4 <-> proton + nicotinamide adenine dinucleotide - reduced + 18,20-dioxo-20-coa-leukotriene b4  (mitochondrion)
   Genes: 100757689

279. RE3597
   proton + nicotinamide adenine dinucleotide phosphate - reduced + w-carboxy leukotriene b4 <-> nicotinamide adenine dinucleotide phosphate + 20-cooh-10,11-dihydro-ltb4  (mitochondrion)

280. Carbonyl Reductase (NADPH)
   proton + nicotinamide adenine dinucleotide phosphate - reduced + 5-oxo-6-trans-leukotriene b4 <-> nicotinamide adenine dinucleotide phosphate + 6-trans-leukotriene b4 (5s,12r-dihydroxy-6e,8e,10e,14z-eicosatetraenoic acid)  (mitochondrion)
   Genes: 100689021

281. Carbonyl Reductase (NADPH)
   proton + nicotinamide adenine dinucleotide phosphate - reduced + 5-oxo-6-trans-leukotriene b4 <-> nicotinamide adenine dinucleotide phosphate + 6-trans-leukotriene b4 (5s,12r-dihydroxy-6e,8e,10e,14z-eicosatetraenoic acid)  (peroxisome)
   Genes: 100689021

282. HMR_1150
   proton + nicotinamide adenine dinucleotide phosphate - reduced + 5-oxo-6-trans-leukotriene b4 <-> nicotinamide adenine dinucleotide phosphate + 6,7-dihydro-5-oxo-leukotriene b4  (mitochondrion)
   Genes: 100766524 or 100750508 or 100754462 or 100765891 or 100765057 or 100759241 or 100751269 or 100755851 or 100769255 or 100761779 or 100772193 or 100766854 or 100771787 or 100772358 or 100774146

283. Unspecific Monooxygenase
   proton + nicotinamide adenine dinucleotide phosphate - reduced + 6,7-dihydro-5-oxo-leukotriene b4 <-> nicotinamide adenine dinucleotide phosphate + 6,7-dihydro-leukotriene b4  (mitochondrion)
   Genes: 100766524 or 100750508 or 100754462 or 100765891 or 100765057 or 100759241 or 100751269 or 100755851 or 100769255 or 100761779 or 100772193 or 100766854 or 100771787 or 100772358 or 100774146

284. Unspecific Monooxygenase
   proton + nicotinamide adenine dinucleotide phosphate - reduced + 6,7-dihydro-5-oxo-leukotriene b4 <-> nicotinamide adenine dinucleotide phosphate + 6,7-dihydro-leukotriene b4  (peroxisome)
   Genes: 100766524 or 100750508 or 100754462 or 100765891 or 100765057 or 100759241 or 100751269 or 100755851 or 100769255 or 100761779 or 100772193 or 100766854 or 100771787 or 100772358 or 100774146

285. Carbonyl Reductase (NADPH)
   proton + nicotinamide adenine dinucleotide phosphate - reduced + 5-oxo-6e-12-epi-leukotriene b4 <-> nicotinamide adenine dinucleotide phosphate + 6e-12-epi-leukotriene b4 (5s,12s-dihydroxy-6e,8e,10e,14z-eicosatetraenoic acid)  (cytosol)
   Genes: 100689021

286. Choloyl Coenzyme A Hydrolase
   h2o + omega-cooh-tetranor-leukotriene e3 coenzyme a -> coenzyme a + omega-cooh-tetranor-leukotriene e3  (peroxisome)

287. Acyl Coenzyme A Oxidase
   o2 + 5 proton + omega-cooh-tetranor-leukotriene e3 coenzyme a -> hydrogen peroxide + 13e-tetranor-16-oxo-16-coa-lte4  (peroxisome)

288. RE3586
   h2o + 13e-tetranor-16-oxo-16-coa-lte4 <-> proton + coenzyme a + 13e-tetranor-16-carboxy-lte4  (peroxisome)
   Genes: 100761464 or 100773433 or 100756252

289. Prostaglandin-Endoperoxide Synthase
   2 proton + 2 o2 + nicotinamide adenine dinucleotide phosphate - reduced + 5,8,11,14,17-eicosapentenoic acid -> h2o + nicotinamide adenine dinucleotide phosphate + prostaglandin h3  (cytosol)
   Genes: 100751220 or 100770867

290. Formation of Thromboxane B2
   h2o + thromboxane a2 <-> thromboxane-b2  (cytosol)
   Genes: 100765567

291. NAD Dependent 11-Hydroxythromboxane B2 Dehydrogenase
   nicotinamide adenine dinucleotide + thromboxane-b2 -> proton + nicotinamide adenine dinucleotide - reduced + 11-Dehydro-thromboxane B2  (cytosol)
   Genes: 100757658 or 100756509 or 100758951 or 100765516

292. Prostaglandin-A2 Delta-Isomerase
   proton + prostaglandin a2 <-> prostaglandin c2  (cytosol)